One subsystem of Campylobacter jejuni subsp. jejuni 84-25 (ModelSEED/ProjectNotebooks), a genome-scale metabolic model of Campylobacter jejuni subsp. jejuni: 3 reactions and 1 gene.
The model file names no subsystems; reactions are grouped by the subsystem or pathway that their identifiers have in BiGG, VMH, KEGG or MetaCyc, so a group may be only a fragment of its pathway.

- 2-Oxoglutarate + L-Valine <-> 3-Methyl-2-oxobutanoate + L-Glutamate in the cytosol. L-Valine:2-oxoglutarate aminotransferase (EC 2.6.1.42, 2.6.1.6), encoded by peg_291.
- L-Leucine + 2-Oxoglutarate <-> 4MOP + L-Glutamate in the cytosol. L-Leucine:2-oxoglutarate aminotransferase (EC 2.6.1.42, 2.6.1.6, 2.6.1.67), encoded by peg_291.
- L-Isoleucine + 2-Oxoglutarate <-> 3MOP + L-Glutamate in the cytosol. L-Isoleucine:2-oxoglutarate aminotransferase (EC 2.6.1.42), encoded by peg_291.

Subsystem: Valine, leucine and isoleucine degradation